BC (cumbof/muODE): phosphatidylethanolamine biosynthesis I
Organism: an organism or community that the file does not name
17 reactions and 1 gene.

- H+ + ps_BS -> CO2 + Phosphatidylethanolamine in the cytosol. Phsophatidyl-L-serine carboxy-lyase (EC 4.1.1.65), encoded by CP022412_2_58.
- 2 H+ + phosphatidylserine didodecanoyl -> CO2 + phosphatidylethanolamine didodecanoyl in the cytosol. Phosphatidylserine decarboxylase (n-C12:0) (EC 4.1.1.65), encoded by CP022412_2_58.
- 2 H+ + phosphatidylserine ditetradecanoyl -> CO2 + phosphatidylethanolamine ditetradecanoyl in the cytosol. Phosphatidylserine decarboxylase (n-C14:0) (EC 4.1.1.65), encoded by CP022412_2_58.
- 2 H+ + phosphatidylserine ditetradec-7-enoyl -> CO2 + phosphatidylethanolamine ditetradec-7-enoyl in the cytosol. Phosphatidylserine decarboxylase (n-C14:1) (EC 4.1.1.65), encoded by CP022412_2_58.
- 2 H+ + phosphatidylserine dihexadecanoyl -> CO2 + phosphatidylethanolamine dihexadecanoyl in the cytosol. Phosphatidylserine decarboxylase (n-C16:0) (EC 4.1.1.65), encoded by CP022412_2_58.
- 2 H+ + phosphatidylserine dihexadec-9-enoyl -> CO2 + phosphatidylethanolamine dihexadec-9enoyl in the cytosol. Phosphatidylserine decarboxylase (n-C16:1) (EC 4.1.1.65), encoded by CP022412_2_58.
- 2 H+ + phosphatidylserine dioctadecanoyl -> CO2 + phosphatidylethanolamine dioctadecanoyl in the cytosol. Phosphatidylserine decarboxylase (n-C18:0) (EC 4.1.1.65), encoded by CP022412_2_58.
- 2 H+ + phosphatidylserine dioctadec-11-enoyl -> CO2 + phosphatidylethanolamine dioctadec-11-enoyl in the cytosol. Phosphatidylserine decarboxylase (n-C18:1) (EC 4.1.1.65), encoded by CP022412_2_58.
- H+ + phosphatidylserine (Ecoli) -> CO2 + Phosphatidylethanolamine (Ecoli) in the cytosol. Phosphatidylserine decarboxylase (Ecoli) (EC 4.1.1.65), encoded by CP022412_2_58.
- 2 H+ + Diisoheptadecanoylphosphatidylserine <-> CO2 + Diisoheptadecanoylphosphatidylethanolamine in the cytosol. isoheptadecanoyl-phosphatidylserine decarboxylase (EC 4.1.1.65), encoded by CP022412_2_58.
- 2 H+ + Dianteisoheptadecanoylphosphatidylserine <-> CO2 + Dianteisoheptadecanoylphosphatidylethanolamine in the cytosol. anteisoheptadecanoyl-phosphatidylserine decarboxylase (EC 4.1.1.65), encoded by CP022412_2_58.
- 2 H+ + Diisotetradecanoylphosphatidylserine <-> CO2 + Diisotetradecanoylphosphatidylethanolamine in the cytosol. isotetradecanoyl-phosphatidylserine decarboxylase (EC 4.1.1.65), encoded by CP022412_2_58.
- 2 H+ + Diisopentadecanoylphosphatidylserine <-> CO2 + Diisopentadecanoylphosphatidylethanolamine in the cytosol. isopentadecanoyl-phosphatidylserine decarboxylase (EC 4.1.1.65), encoded by CP022412_2_58.
- 2 H+ + Dianteisopentadecanoylphosphatidylserine <-> CO2 + Dianteisopentadecanoylphosphatidylethanolamine in the cytosol. anteisopentadecanoyl-phosphatidylserine decarboxylase (EC 4.1.1.65), encoded by CP022412_2_58.
- 2 H+ + Diisohexadecanoylphosphatidylserine <-> CO2 + Diisohexadecanoylphosphatidylethanolamine in the cytosol. isohexadecanoyl-phosphatidylserine decarboxylase (EC 4.1.1.65), encoded by CP022412_2_58.
- H+ + 2,3-O-phytanyl-sn-glycero-1-phosphoserine -> CO2 + 2,3-O-phytanyl-sn-glycero-1-phosphoethanolamine in the cytosol. archaetidylserine decarboxylase (EC 4.1.1.65), encoded by CP022412_2_58.
- H+ + 2-O-(3’-hydroxy)phytanyl-3-O-phytanyl-sn-glycero-l-phosphoserine -> CO2 + 2-O-(3’-hydroxy)phytanyl-3-O-phytanyl-sn-glycero-l-phosphoethanolamine in the cytosol. hydroxyarchaetidylserine decarboxylase (EC 4.1.1.65), encoded by CP022412_2_58.